Pathway: Quorum sensing - Bordetella pertussis 18323
KEGG pathway bper02024
Organism: Bordetella pertussis 18323 (Prokaryotes > Bacteria > Betaproteobacteria > Bordetella)
Projected from a reference pathway through KEGG orthologs, so not all of it need apply to this organism.
Class: Cellular Processes > Cellular community - prokaryotes

## Genes
  hfq (BN118_1731): putative RNA-binding regulatory protein [K03666]
  trpE (BN118_0298): anthranilate synthase component I [K01657; EC 4.1.3.27]
  trpG (BN118_0299): anthranilate synthase component II [K01658; EC 4.1.3.27]
  aroG (BN118_2911): phospho-2-dehydro-3-deoxyheptonate aldolase, Phe-sensitive [K01626; EC 2.5.1.54]
  flhD (BN118_1437): flagellar transcriptional activator FlbB [K02403]
  flhC (BN118_1438): flagellar transcriptional activator FlhC [K02402]
  kdpE (BN118_1541): two component system transcriptional regulatory protein [K07667]
  BN118_0505: probable periplasmic solute-binding protein [K02055]
  BN118_0925: putative extracellular solute-binding protein [K02055]
  BN118_0503: ABC transporter, permease protein [K02053]
  BN118_0928: putative ABC transporter, permease protein [K02053]
  BN118_0927: putative ABC transporter, permease protein [K02054]
  BN118_0502: probable ABC transporter, ATP-binding protein [K02052]
  BN118_0929: probable ATP-binding component of ABC transporter [K02052]
  BN118_0146: putative branched-chain amino acid binding protein [K01999]
  BN118_0232: putative exported protein [K01999]
  BN118_0345: putative ABC transporter substrate binding protein [K01999]
  BN118_0482: putative binding-protein-dependent transport protein [K01999]
  BN118_0680: putative ABC transport solute-binding protein [K01999]
  BN118_0966: branched-chain amino acid-binding protein [K01999]
  BN118_1152: putative exported protein [K01999]
  BN118_1271: putative substrate-binding periplasmic protein [K01999]
  BN118_1716: putative ABC-transporter substrate-binding protein [K01999]
  livJ (BN118_1780): leu/ile/val-binding protein precursor [K01999]
  livJ (BN118_1787): leu/ile/val-binding protein precursor [K01999]
  BN118_2625: putative ABC transport protein, substrate-binding component [K01999]
  BN118_2684: putative exported protein [K01999]
  BN118_2691: putative exported protein [K01999]
  BN118_0143: putative branched-chain amino acid transport permease [K01997]
  BN118_0228: branched-chain amino acid transport system permease [K01997]
  BN118_0344: probable branched-chain amino acid transport system, permease component [K01997]
  BN118_0486: branched-chain amino acid transport system permease protein [K01997]
  BN118_0681: putative ABC transport protein, inner membrane component [K01997]
  BN118_0965: putative permease component of branched-chain amino acid transport system [K01997]
  BN118_1717: putative ABC-transporter permease component [K01997]
  livH (BN118_1779): high-affinity branched-chain amino acid transport system, permease protein [K01997]
  BN118_2685: putative branched-chain amino acid transport permease [K01997]
  BN118_2690: branched-chain amino acid transport system permease protein [K01997]
  BN118_3112: probable permease component of branched-chain amino acid transporter [K01997]
  BN118_0144: putative branched-chain amino acid transport permease [K01998]
  BN118_0229: branched-chain amino acid transport system permease [K01998]
  BN118_0343: probable branched-chain amino acid transport system, permease component [K01998]
  BN118_0485: putative branched-chain amino acid transport system permease protein [K01998]
  BN118_0682: putative ABC transport protein, ATP-binding component [K01998]
  BN118_1269: ABC transporter permease protein [K01998]
  livM (BN118_1778): high-affinity branched-chain amino acid transport system, permease protein [K01998]
  BN118_2686: putative branched-chain amino acid transport permease [K01998]
  BN118_2689: putative branched-chain amino acid transport system protein [K01995]
  BN118_3111: probable permease component of branched-chain amino acid transporter [K01998]
  BN118_0142: putative branched-chain amino acid transport ATP-binding ABC transporter [K01995]
  BN118_0230: branched-chain amino acid transport ATP-binding protein [K01995]
  BN118_0342: putative branched-chain amino acid transporter, ATP-binding protein [K01995]
  BN118_0484: high-affinity branched-chain amino acid transport ATP-binding protein [K01995]
  BN118_0683: putative ABC transport protein, ATP-binding component [K01995]
  BN118_0964: putative ATP-binding component of branched-chain amino acid ABC transporter [K01995]
  livG (BN118_1593): high-affinity branched-chain amino acid transport, ATP-binding protein [K01995]
  livG (BN118_1777): high-affinity branched-chain amino acid transport, ATP-binding protein [K01995]
  BN118_2682: ABC transporter ATP-binding protein [K01995]
  BN118_0141: putative branched-chain amino acid transport ATP-binding ABC transporter [K01996]
  BN118_0341: high-affinity branched-chain amino acid transporter, ATP-binding protein [K01996]
  BN118_0483: high-affinity branched-chain amino acid transport ATP-binding protein [K01996]
  BN118_0684: putative ABC transport protein, ATP-binding component [K01996]
  BN118_0963: putative ATP-binding component of ABC transporter [K01996]
  livF (BN118_1592): high-affinity branched-chain amino acid transport, ATP-binding protein [K01996]
  livF (BN118_1776): high-affinity branched-chain amino acid transport, ATP-binding protein [K01996]
  BN118_2206: ATP-binding component of ABC transporter protein [K01996]
  BN118_2683: ABC transporter ATP-binding protein [K01996]
  livF (BN118_3109): high-affinity branched-chain amino acid transport ATP-binding protein [K01996]
  fadD (BN118_3036): long-chain-fatty-acid--CoA ligase [K01897; EC 6.2.1.3]
  BN118_3193: putative regulatory protein [K09823]
  BN118_2859: putative riboflavin-specific deaminase [K11752; EC 3.5.4.26, 1.1.1.193]
  BN118_0730: probable HlyD-family secretion protein [K18306]
  BN118_0729: integral membrane component of multidrug efflux system [K18307]
  BN118_0049: putative outer membrane efflux protein [K18139]
  cusC (BN118_1325): probable outer membrane lipoprotein [K18139]
  BN118_0078: probable ABC transporter, periplasmic binding protein [K02035]
  BN118_0406: probable extracellular solute-binding protein, family 5 [K02035]
  BN118_0775: putative solute-binding transport protein (periplasmic) [K02035]
  BN118_0992: putative extracellular solute-binding protein [K02035]
  BN118_1684: probable extracellular solute-binding protein [K02035]
  BN118_2341: ABC-transport protein, solute-binding component [K02035]
  BN118_2406: ABC transport protein, solute binding component [K02035]
  BN118_2824: putative extracellular solute-binding protein [K02035]
  BN118_3598: putative extracellular solute-binding protein [K02035]
  BN118_3649: putative binding-protein-dependent transport protein (periplasmic) [K02035]
  BN118_3737: putative extracellular solute-binding protein [K02035]
  BN118_0079: probable ABC transporter, permease protein [K02033]
  BN118_0374: putative binding-protein-dependent transport permease [K02033]
  BN118_0774: putative integral membrane transport protein [K02033]
  BN118_0853: binding-protein-dependent transport systems inner membrane component [K02033]
  BN118_0993: putative oligopeptide transport system permease protein [K02033]
  BN118_1685: probable inner membrane component of binding-protein-dependent transport system [K02033]
  BN118_2340: ABC-transport protein, inner membrane component [K02033]
  BN118_2405: ABC transport protein inner membrane component [K02033]
  BN118_2825: putative ABC transporter permease protein [K02033]
  BN118_3599: putative transport system permease protein [K02033]
  BN118_3736: putative transport system permease protein [K02033]
  BN118_0080: probable ABC transporter, permease protein [K02034]
  BN118_0373: putative binding-protein-dependent transport permease [K02034]
  BN118_0773: putative integral membrane transport protein [K02034]
  BN118_0854: binding-protein-dependent transport systems inner membrane component [K02034]
  BN118_0994: putative oligopeptide transport integral membrane protein [K02034]
  BN118_1686: probable probable inner membrane component of binding-protein-dependent transport system [K02034]
  BN118_2404: ABC transport protein inner membrane component [K02034]
  BN118_2826: putative peptide ABC transporter permease protein [K02034]
  BN118_3600: putative transport system permease protein [K02034]
  BN118_3735: putative transport system permease protein [K02034]
  BN118_0081: probable ABC transporter, ATP-binding protein [K02031]
  BN118_0772: putative ABC transport ATP-binding subunit [K02031]
  BN118_0855: ABC transporter ATP-binding protein [K02031]
  BN118_0995: putative ABC transporter, ATP-binding protein [K02031]
  BN118_1687: probable ATP-binding component of ABC transporter [K02031]
  BN118_2403: ABC transport protein, ATP-binding component [K02031]
  BN118_3734: putative transport system ATP-binding protein [K02031]
  BN118_3733: putative transport ATP-binding protein [K02032]
  BN118_0608: probable inner-membrane protein [K03217]
  secE (BN118_0008): preprotein translocase SecE subunit [K03073]
  secG (BN118_0706): protein-export membrane protein [K03075]
  secY (BN118_2989): preprotein translocase SecY subunit [K03076]
  BN118_2497: putative secreted protein [K03210]
  secA (BN118_3136): preprotein translocase secA subunit [K03070; EC 7.4.2.8]
  ftsY (BN118_0868): cell division protein [K03110]
  secB (BN118_3465): protein-export protein [K03071]
  ffh (BN118_3359): signal recognition particle protein [K03106; EC 3.6.5.4]
  BN118_2262: putative phospholipase [K01114; EC 3.1.4.3]
